# 2-Acyl-sn-glycero-3-phosphoethanolamine (N-C14:0) metabolism (SMP0702143)

Organism: Vibrio cholerae serotype O1 (strain ATCC 39541 / Classical Ogawa 395 / O395)
Category: Metabolite Pathway / Metabolic
Propagated by homology from SMP0653515

## Summary
The metabolism of 1-Acyl-sn-glycero-3-phosphoethanolamine compounds represents a tightly coordinated sequence of biosynthetic and degradative processes that connect lipid metabolism with central carbon pathways such as glycolysis. The pathway typically begins with the formation of glycerol 3-phosphate, generated through the NADPH-dependent reduction of dihydroxyacetone phosphate (DHAP) by glycerol-3-phosphate dehydrogenase, linking the lipid pathway to glycolytic intermediates. This glycerol 3-phosphate then serves as a foundational scaffold for phospholipid biosynthesis. In the first acylation step, glycerol-3-phosphate acyltransferase transfers an acyl group from a corresponding acyl-CoA (such as lauroyl-, myristoyl-, or palmitoyl-CoA) to the sn-1 position, producing a lysophosphatidic acid (LysoPA) species. A second acyl chain, typically unsaturated, is added at the sn-2 position by 1-acylglycerol-3-phosphate O-acyltransferase, forming a fully acylated phosphatidic acid (PA). This PA is then activated by CDP-diglyceride synthetase using cytidine triphosphate (CTP) to yield CDP-diacylglycerol (CDP-DG), a key intermediate in the biosynthesis of phospholipids. Through the action of phosphatidylserine synthase, L-serine is incorporated to form phosphatidylserine (PS), which is subsequently decarboxylated by phosphatidylserine decarboxylase to produce phosphatidylethanolamine (PE). This PE can then undergo N-acylation of its ethanolamine headgroup, catalyzed by phospholipase A1, which transfers an additional acyl group (often saturated) from an acyl-CoA to form 1-Acyl-sn-glycero-3-phosphoethanolamine (N-acyl-PE). At this point, the N-acyl-PE molecule may function as a membrane-associated signaling or structural lipid. However, it can also be routed back into central metabolism. Glycerophosphoryl diester phosphodiesterase hydrolyzes the compound to yield 1-acyl-sn-glycerol 3-phosphate, ethanolamine, and a proton. The liberated ethanolamine is further catabolized by ethanolamine ammonia-lyase, which converts it into acetaldehyde and ammonia. Acetaldehyde is then oxidized by acetaldehyde dehydrogenase in the presence of NAD⁺ and Coenzyme A to form acetyl-CoA, a core metabolic intermediate that feeds directly into the TCA cycle or glycolysis via the acetyl-CoA.